Metabolic pathways - Erysipelothrix larvae (part 1 of 4)
KEGG pathway erl01100
Organism: Erysipelothrix larvae (Prokaryotes > Bacteria > other Bacillota > Erysipelothrix)
Genes are placed on KEGG's reference pathway by orthology. The organism may not use every step.
Class: Pathway map

Fatty acid biosynthesis, elongation (module M00083, complete in this genome):
1) Acetyl-[acyl-carrier protein] + Malonyl-[acyl-carrier protein] <=> Acetoacetyl-[acp]. Acetyl-[acyl-carrier protein] + Malonyl-[acyl-carrier protein] <=> Acetoacetyl-[acp] + CO2 + Acyl-carrier protein (R04355, EC 2.3.1.179). Catalysed by 3-oxoacyl-[acyl-carrier-protein] synthase II: AOC36_10505.
2) Acetoacetyl-[acp] <=> (3R)-3-Hydroxybutanoyl-[acyl-carrier protein]. (3R)-3-Hydroxybutanoyl-[acyl-carrier protein] + NADP+ <=> Acetoacetyl-[acp] + NADPH + H+ (R04533, EC 1.1.1.100). Catalysed by 3-oxoacyl-[acyl-carrier protein] reductase: AOC36_10510.
3) (3R)-3-Hydroxybutanoyl-[acyl-carrier protein] <=> But-2-enoyl-[acyl-carrier protein]. (3R)-3-Hydroxybutanoyl-[acyl-carrier protein] <=> But-2-enoyl-[acyl-carrier protein] + H2O (R04428, EC 4.2.1.59). Catalysed by 3-hydroxyacyl-[acyl-carrier-protein] dehydratase: AOC36_10500.
4) But-2-enoyl-[acyl-carrier protein] <=> Butyryl-[acp]. Butyryl-[acp] + NAD+ <=> But-2-enoyl-[acyl-carrier protein] + NADH + H+ (R04429, EC 1.3.1.9). Catalysed by enoyl-[acyl-carrier protein] reductase / trans-2-enoyl-CoA reductase (NAD+): AOC36_10550.
5) Butyryl-[acp] + Malonyl-[acyl-carrier protein] <=> 3-Oxohexanoyl-[acp]. Butyryl-[acp] + Malonyl-[acyl-carrier protein] <=> 3-Oxohexanoyl-[acp] + CO2 + Acyl-carrier protein (R04952, EC 2.3.1.179). Catalysed by 3-oxoacyl-[acyl-carrier-protein] synthase II: AOC36_10505.
6) 3-Oxohexanoyl-[acp] <=> (3R)-3-Hydroxyhexanoyl-[acyl-carrier protein]. (3R)-3-Hydroxyhexanoyl-[acyl-carrier protein] + NADP+ <=> 3-Oxohexanoyl-[acp] + NADPH + H+ (R04953, EC 1.1.1.100). Catalysed by 3-oxoacyl-[acyl-carrier protein] reductase: AOC36_10510.
7) (3R)-3-Hydroxyhexanoyl-[acyl-carrier protein] <=> trans-Hex-2-enoyl-[acp]. (3R)-3-Hydroxyhexanoyl-[acyl-carrier protein] <=> trans-Hex-2-enoyl-[acp] + H2O (R04954, EC 4.2.1.59). Catalysed by 3-hydroxyacyl-[acyl-carrier-protein] dehydratase: AOC36_10500.
8) trans-Hex-2-enoyl-[acp] <=> Hexanoyl-[acp]. Hexanoyl-[acp] + NAD+ <=> trans-Hex-2-enoyl-[acp] + NADH + H+ (R04955, EC 1.3.1.9). Catalysed by enoyl-[acyl-carrier protein] reductase / trans-2-enoyl-CoA reductase (NAD+): AOC36_10550.
9) Hexanoyl-[acp] + Malonyl-[acyl-carrier protein] <=> 3-Oxooctanoyl-[acp]. Hexanoyl-[acp] + Malonyl-[acyl-carrier protein] <=> 3-Oxooctanoyl-[acp] + CO2 + Acyl-carrier protein (R04957, EC 2.3.1.179). Catalysed by 3-oxoacyl-[acyl-carrier-protein] synthase II: AOC36_10505.
10) 3-Oxooctanoyl-[acp] <=> (3R)-3-Hydroxyoctanoyl-[acyl-carrier protein]. (3R)-3-Hydroxyoctanoyl-[acyl-carrier protein] + NADP+ <=> 3-Oxooctanoyl-[acp] + NADPH + H+ (R04536, EC 1.1.1.100). Catalysed by 3-oxoacyl-[acyl-carrier protein] reductase: AOC36_10510.
11) (3R)-3-Hydroxyoctanoyl-[acyl-carrier protein] <=> trans-Oct-2-enoyl-[acp]. (3R)-3-Hydroxyoctanoyl-[acyl-carrier protein] <=> trans-Oct-2-enoyl-[acp] + H2O (R04537, EC 4.2.1.59). Catalysed by 3-hydroxyacyl-[acyl-carrier-protein] dehydratase: AOC36_10500.
12) trans-Oct-2-enoyl-[acp] <=> Octanoyl-[acp]. Octanoyl-[acp] + NAD+ <=> trans-Oct-2-enoyl-[acp] + NADH + H+ (R04958, EC 1.3.1.9). Catalysed by enoyl-[acyl-carrier protein] reductase / trans-2-enoyl-CoA reductase (NAD+): AOC36_10550.
13) Octanoyl-[acp] + Malonyl-[acyl-carrier protein] <=> 3-Oxodecanoyl-[acp]. Octanoyl-[acp] + Malonyl-[acyl-carrier protein] <=> 3-Oxodecanoyl-[acp] + CO2 + Acyl-carrier protein (R04960, EC 2.3.1.179). Catalysed by 3-oxoacyl-[acyl-carrier-protein] synthase II: AOC36_10505.
14) 3-Oxodecanoyl-[acp] <=> (3R)-3-Hydroxydecanoyl-[acyl-carrier protein]. (3R)-3-Hydroxydecanoyl-[acyl-carrier protein] + NADP+ <=> 3-Oxodecanoyl-[acp] + NADPH (R04534, EC 1.1.1.100). Catalysed by 3-oxoacyl-[acyl-carrier protein] reductase: AOC36_10510.
15) (3R)-3-Hydroxydecanoyl-[acyl-carrier protein] <=> trans-Dec-2-enoyl-[acp]. (3R)-3-Hydroxydecanoyl-[acyl-carrier protein] <=> trans-Dec-2-enoyl-[acp] + H2O (R04535, EC 4.2.1.59). Catalysed by 3-hydroxyacyl-[acyl-carrier-protein] dehydratase: AOC36_10500.
16) trans-Dec-2-enoyl-[acp] <=> Decanoyl-[acp]. Decanoyl-[acp] + NAD+ <=> trans-Dec-2-enoyl-[acp] + NADH + H+ (R04961, EC 1.3.1.9). Catalysed by enoyl-[acyl-carrier protein] reductase / trans-2-enoyl-CoA reductase (NAD+): AOC36_10550.
17) Decanoyl-[acp] + Malonyl-[acyl-carrier protein] <=> 3-Oxododecanoyl-[acp]. Decanoyl-[acp] + Malonyl-[acyl-carrier protein] <=> 3-Oxododecanoyl-[acp] + CO2 + Acyl-carrier protein (R04963, EC 2.3.1.179). Catalysed by 3-oxoacyl-[acyl-carrier-protein] synthase II: AOC36_10505.
18) 3-Oxododecanoyl-[acp] <=> (3R)-3-Hydroxydodecanoyl-[acyl-carrier protein]. (3R)-3-Hydroxydodecanoyl-[acyl-carrier protein] + NADP+ <=> 3-Oxododecanoyl-[acp] + NADPH + H+ (R04964, EC 1.1.1.100). Catalysed by 3-oxoacyl-[acyl-carrier protein] reductase: AOC36_10510.
19) (3R)-3-Hydroxydodecanoyl-[acyl-carrier protein] <=> trans-Dodec-2-enoyl-[acp]. (3R)-3-Hydroxydodecanoyl-[acyl-carrier protein] <=> trans-Dodec-2-enoyl-[acp] + H2O (R04965, EC 4.2.1.59). Catalysed by 3-hydroxyacyl-[acyl-carrier-protein] dehydratase: AOC36_10500.
20) trans-Dodec-2-enoyl-[acp] <=> Dodecanoyl-[acyl-carrier protein]. Dodecanoyl-[acyl-carrier protein] + NAD+ <=> trans-Dodec-2-enoyl-[acp] + NADH + H+ (R04724, EC 1.3.1.9). Catalysed by enoyl-[acyl-carrier protein] reductase / trans-2-enoyl-CoA reductase (NAD+): AOC36_10550.
21) Dodecanoyl-[acyl-carrier protein] + Malonyl-[acyl-carrier protein] <=> 3-Oxotetradecanoyl-[acp]. Dodecanoyl-[acyl-carrier protein] + Malonyl-[acyl-carrier protein] <=> 3-Oxotetradecanoyl-[acp] + CO2 + Acyl-carrier protein (R04726, EC 2.3.1.179). Catalysed by 3-oxoacyl-[acyl-carrier-protein] synthase II: AOC36_10505.
22) 3-Oxotetradecanoyl-[acp] <=> (3R)-3-Hydroxytetradecanoyl-[acyl-carrier protein]. (3R)-3-Hydroxytetradecanoyl-[acyl-carrier protein] + NADP+ <=> 3-Oxotetradecanoyl-[acp] + NADPH + H+ (R04566, EC 1.1.1.100). Catalysed by 3-oxoacyl-[acyl-carrier protein] reductase: AOC36_10510.
23) (3R)-3-Hydroxytetradecanoyl-[acyl-carrier protein] <=> trans-Tetradec-2-enoyl-[acp]. (3R)-3-Hydroxytetradecanoyl-[acyl-carrier protein] <=> trans-Tetradec-2-enoyl-[acp] + H2O (R04568, EC 4.2.1.59). Catalysed by 3-hydroxyacyl-[acyl-carrier-protein] dehydratase: AOC36_10500.
24) trans-Tetradec-2-enoyl-[acp] <=> Tetradecanoyl-[acp]. Tetradecanoyl-[acp] + NAD+ <=> trans-Tetradec-2-enoyl-[acp] + NADH + H+ (R04966, EC 1.3.1.9). Catalysed by enoyl-[acyl-carrier protein] reductase / trans-2-enoyl-CoA reductase (NAD+): AOC36_10550.
25) Tetradecanoyl-[acp] + Malonyl-[acyl-carrier protein] <=> 3-Oxohexadecanoyl-[acp]. Tetradecanoyl-[acp] + Malonyl-[acyl-carrier protein] <=> 3-Oxohexadecanoyl-[acp] + CO2 + Acyl-carrier protein (R04968, EC 2.3.1.179). Catalysed by 3-oxoacyl-[acyl-carrier-protein] synthase II: AOC36_10505.
26) 3-Oxohexadecanoyl-[acp] <=> (3R)-3-Hydroxypalmitoyl-[acyl-carrier protein]. (3R)-3-Hydroxypalmitoyl-[acyl-carrier protein] + NADP+ <=> 3-Oxohexadecanoyl-[acp] + NADPH + H+ (R04543, EC 1.1.1.100). Catalysed by 3-oxoacyl-[acyl-carrier protein] reductase: AOC36_10510.
27) (3R)-3-Hydroxypalmitoyl-[acyl-carrier protein] <=> trans-Hexadec-2-enoyl-[acp]. (3R)-3-Hydroxypalmitoyl-[acyl-carrier protein] <=> trans-Hexadec-2-enoyl-[acp] + H2O (R04544, EC 4.2.1.59). Catalysed by 3-hydroxyacyl-[acyl-carrier-protein] dehydratase: AOC36_10500.
28) trans-Hexadec-2-enoyl-[acp] <=> Hexadecanoyl-[acp]. Hexadecanoyl-[acp] + NAD+ <=> trans-Hexadec-2-enoyl-[acp] + NADH + H+ (R04969, EC 1.3.1.9). Catalysed by enoyl-[acyl-carrier protein] reductase / trans-2-enoyl-CoA reductase (NAD+): AOC36_10550.

De novo purine biosynthesis, PRPP + glutamine => IMP (module M00048, complete in this genome):
1) 5-Phospho-alpha-D-ribose 1-diphosphate + L-Glutamine <=> 5-Phosphoribosylamine. 5-Phosphoribosylamine + Diphosphate + L-Glutamate <=> L-Glutamine + 5-Phospho-alpha-D-ribose 1-diphosphate + H2O (R01072, EC 2.4.2.14). Catalysed by amidophosphoribosyltransferase: AOC36_07735.
2) 5-Phosphoribosylamine <=> 5'-Phosphoribosylglycinamide. ATP + 5-Phosphoribosylamine + Glycine <=> ADP + Orthophosphate + 5'-Phosphoribosylglycinamide (R04144, EC 6.3.4.13). Catalysed by phosphoribosylamine---glycine ligase: AOC36_07715.
3) 5'-Phosphoribosylglycinamide <=> 5'-Phosphoribosyl-N-formylglycinamide. 10-Formyltetrahydrofolate + 5'-Phosphoribosylglycinamide <=> Tetrahydrofolate + 5'-Phosphoribosyl-N-formylglycinamide (R04325, EC 2.1.2.2). Catalysed by phosphoribosylglycinamide formyltransferase 1: AOC36_07725.
4) 5'-Phosphoribosyl-N-formylglycinamide <=> 2-(Formamido)-N1-(5'-phosphoribosyl)acetamidine. ATP + 5'-Phosphoribosyl-N-formylglycinamide + L-Glutamine + H2O <=> ADP + Orthophosphate + 2-(Formamido)-N1-(5'-phosphoribosyl)acetamidine + L-Glutamate (R04463, EC 6.3.5.3). Catalysed by phosphoribosylformylglycinamidine synthase: AOC36_07745.
5) 2-(Formamido)-N1-(5'-phosphoribosyl)acetamidine <=> Aminoimidazole ribotide. ATP + 2-(Formamido)-N1-(5'-phosphoribosyl)acetamidine <=> ADP + Orthophosphate + Aminoimidazole ribotide (R04208, EC 6.3.3.1). Catalysed by phosphoribosylformylglycinamidine cyclo-ligase: AOC36_07730.
6) Aminoimidazole ribotide <=> 5-Carboxyamino-1-(5-phospho-D-ribosyl)imidazole. ATP + Aminoimidazole ribotide + HCO3- <=> ADP + Orthophosphate + 5-Carboxyamino-1-(5-phospho-D-ribosyl)imidazole (R07404, EC 6.3.4.18). Catalysed by 5-(carboxyamino)imidazole ribonucleotide synthase: AOC36_07750.
7) 5-Carboxyamino-1-(5-phospho-D-ribosyl)imidazole <=> 1-(5-Phospho-D-ribosyl)-5-amino-4-imidazolecarboxylate (R07405, EC 5.4.99.18). Catalysed by 5-(carboxyamino)imidazole ribonucleotide mutase: AOC36_07755.
8) 1-(5-Phospho-D-ribosyl)-5-amino-4-imidazolecarboxylate <=> 1-(5'-Phosphoribosyl)-5-amino-4-(N-succinocarboxamide)-imidazole. ATP + 1-(5-Phospho-D-ribosyl)-5-amino-4-imidazolecarboxylate + L-Aspartate <=> ADP + Orthophosphate + 1-(5'-Phosphoribosyl)-5-amino-4-(N-succinocarboxamide)-imidazole (R04591, EC 6.3.2.6). Catalysed by phosphoribosylaminoimidazole-succinocarboxamide synthase: AOC36_07740, AOC36_10825.
9) 1-(5'-Phosphoribosyl)-5-amino-4-(N-succinocarboxamide)-imidazole <=> 1-(5'-Phosphoribosyl)-5-amino-4-imidazolecarboxamide. 1-(5'-Phosphoribosyl)-5-amino-4-(N-succinocarboxamide)-imidazole <=> Fumarate + 1-(5'-Phosphoribosyl)-5-amino-4-imidazolecarboxamide (R04559, EC 4.3.2.2). Catalysed by adenylosuccinate lyase: AOC36_10215.
10) 1-(5'-Phosphoribosyl)-5-amino-4-imidazolecarboxamide <=> 1-(5'-Phosphoribosyl)-5-formamido-4-imidazolecarboxamide. 10-Formyltetrahydrofolate + 1-(5'-Phosphoribosyl)-5-amino-4-imidazolecarboxamide <=> Tetrahydrofolate + 1-(5'-Phosphoribosyl)-5-formamido-4-imidazolecarboxamide (R04560, EC 2.1.2.3). Catalysed by phosphoribosylaminoimidazolecarboxamide formyltransferase / IMP cyclohydrolase: purH (AOC36_07720).
11) 1-(5'-Phosphoribosyl)-5-formamido-4-imidazolecarboxamide <=> IMP. IMP + H2O <=> 1-(5'-Phosphoribosyl)-5-formamido-4-imidazolecarboxamide (R01127, EC 3.5.4.10). Catalysed by phosphoribosylaminoimidazolecarboxamide formyltransferase / IMP cyclohydrolase: purH.

Glycolysis (Embden-Meyerhof pathway), glucose => pyruvate (module M00001, complete in this genome):
1) alpha-D-Glucose <=> alpha-D-Glucose 6-phosphate. ATP + alpha-D-Glucose <=> ADP + alpha-D-Glucose 6-phosphate (R01786, EC 2.7.1.2). Catalysed by glucokinase: AOC36_05305.
2) alpha-D-Glucose 6-phosphate <=> D-Fructose 6-phosphate (R13199, EC 5.3.1.9). Catalysed by glucose-6-phosphate isomerase: AOC36_01780.
3) D-Fructose 6-phosphate <=> D-Fructose 1,6-bisphosphate. ATP + D-Fructose 6-phosphate <=> ADP + D-Fructose 1,6-bisphosphate (R00756, EC 2.7.1.11). Catalysed by 6-phosphofructokinase 1: AOC36_05315; ATP-dependent phosphofructokinase / diphosphate-dependent phosphofructokinase: AOC36_04045.
4) D-Fructose 1,6-bisphosphate <=> Glycerone phosphate + D-Glyceraldehyde 3-phosphate (R01068, EC 4.1.2.13). Catalysed by fructose-bisphosphate aldolase, class I: AOC36_05120; fructose-bisphosphate aldolase, class II: AOC36_08290, AOC36_11235.
5) Glycerone phosphate <=> D-Glyceraldehyde 3-phosphate. D-Glyceraldehyde 3-phosphate <=> Glycerone phosphate (R01015, EC 5.3.1.1). Catalysed by triosephosphate isomerase (TIM): AOC36_07875.
6) D-Glyceraldehyde 3-phosphate <=> 3-Phospho-D-glyceroyl phosphate. D-Glyceraldehyde 3-phosphate + Orthophosphate + NAD+ <=> 3-Phospho-D-glyceroyl phosphate + NADH + H+ (R01061, EC 1.2.1.12). Catalysed by glyceraldehyde 3-phosphate dehydrogenase (phosphorylating): AOC36_00640.
7) 3-Phospho-D-glyceroyl phosphate <=> 3-Phospho-D-glycerate. ATP + 3-Phospho-D-glycerate <=> ADP + 3-Phospho-D-glyceroyl phosphate (R01512, EC 2.7.2.3). Catalysed by phosphoglycerate kinase: AOC36_07880.
8) 3-Phospho-D-glycerate <=> 2-Phospho-D-glycerate. 2-Phospho-D-glycerate <=> 3-Phospho-D-glycerate (R01518, EC 5.4.2.11, 5.4.2.12). Catalysed by 2,3-bisphosphoglycerate-dependent phosphoglycerate mutase: gpmA (AOC36_03445); 2,3-bisphosphoglycerate-independent phosphoglycerate mutase: AOC36_04235.
9) 2-Phospho-D-glycerate <=> Phosphoenolpyruvate. 2-Phospho-D-glycerate <=> Phosphoenolpyruvate + H2O (R00658, EC 4.2.1.11). Catalysed by enolase 1/2/3: eno (AOC36_07870).
10) Phosphoenolpyruvate <=> Pyruvate. ATP + Pyruvate <=> ADP + Phosphoenolpyruvate (R00200, EC 2.7.1.40). Catalysed by pyruvate kinase: AOC36_05310.

Deoxyribonucleotide biosynthesis, ADP/GDP/CDP/UDP => dATP/dGTP/dCTP/dUTP (module M00053, complete in this genome):
1) ADP <=> dADP. dADP + Thioredoxin disulfide + H2O <=> Thioredoxin + ADP (R02017, EC 1.17.4.1). Catalysed by ribonucleoside-diphosphate reductase alpha chain: AOC36_10170; ribonucleoside-diphosphate reductase beta chain: AOC36_10165.
2) dADP <=> dATP. ATP + dADP <=> ADP + dATP (R01137, EC 2.7.4.6). Catalysed by nucleoside-diphosphate kinase: AOC36_11310.
3) New starting compound: GDP <=> dGDP. dGDP + Thioredoxin disulfide + H2O <=> GDP + Thioredoxin (R02019, EC 1.17.4.1). Catalysed by ribonucleoside-diphosphate reductase alpha chain: AOC36_10170; ribonucleoside-diphosphate reductase beta chain: AOC36_10165.
4) dGDP <=> dGTP. ATP + dGDP <=> ADP + dGTP (R01857, EC 2.7.4.6). Catalysed by nucleoside-diphosphate kinase: AOC36_11310.
5) New starting compound: CDP <=> dCDP. dCDP + Thioredoxin disulfide + H2O <=> Thioredoxin + CDP (R02024, EC 1.17.4.1). Catalysed by ribonucleoside-diphosphate reductase alpha chain: AOC36_10170; ribonucleoside-diphosphate reductase beta chain: AOC36_10165.
6) dCDP <=> dCTP. ATP + dCDP <=> ADP + dCTP (R02326, EC 2.7.4.6). Catalysed by nucleoside-diphosphate kinase: AOC36_11310.
7) New starting compound: UDP <=> dUDP. dUDP + Thioredoxin disulfide + H2O <=> Thioredoxin + UDP (R02018, EC 1.17.4.1). Catalysed by ribonucleoside-diphosphate reductase alpha chain: AOC36_10170; ribonucleoside-diphosphate reductase beta chain: AOC36_10165.
8) dUDP <=> dUTP. ATP + dUDP <=> ADP + dUTP (R02331, EC 2.7.4.6). Catalysed by nucleoside-diphosphate kinase: AOC36_11310.

UDP-MurNAc biosynthesis, Fru-6P => UDP-MurNAc (module M00995, complete in this genome):
1) D-Fructose 6-phosphate <=> D-Glucosamine 6-phosphate. L-Glutamine + D-Fructose 6-phosphate <=> L-Glutamate + D-Glucosamine 6-phosphate (R00768, EC 2.6.1.16). Catalysed by glutamine---fructose-6-phosphate transaminase (isomerizing): AOC36_03775.
2) D-Glucosamine 6-phosphate <=> alpha-D-Glucosamine 1-phosphate. alpha-D-Glucosamine 1-phosphate <=> D-Glucosamine 6-phosphate (R02060, EC 5.4.2.10). Catalysed by phosphoglucosamine mutase: AOC36_01905.
3) alpha-D-Glucosamine 1-phosphate <=> N-Acetyl-alpha-D-glucosamine 1-phosphate. Acetyl-CoA + alpha-D-Glucosamine 1-phosphate <=> CoA + N-Acetyl-alpha-D-glucosamine 1-phosphate (R05332, EC 2.3.1.157). Catalysed by bifunctional UDP-N-acetylglucosamine pyrophosphorylase / glucosamine-1-phosphate N-acetyltransferase: glmU (AOC36_00205).
4) N-Acetyl-alpha-D-glucosamine 1-phosphate <=> UDP-N-acetyl-alpha-D-glucosamine. UTP + N-Acetyl-alpha-D-glucosamine 1-phosphate <=> Diphosphate + UDP-N-acetyl-alpha-D-glucosamine (R00416, EC 2.7.7.23). Catalysed by bifunctional UDP-N-acetylglucosamine pyrophosphorylase / glucosamine-1-phosphate N-acetyltransferase: glmU.
5) UDP-N-acetyl-alpha-D-glucosamine <=> UDP-N-acetyl-3-(1-carboxyvinyl)-D-glucosamine. Phosphoenolpyruvate + UDP-N-acetyl-alpha-D-glucosamine <=> UDP-N-acetyl-3-(1-carboxyvinyl)-D-glucosamine + Orthophosphate (R00660, EC 2.5.1.7). Catalysed by UDP-N-acetylglucosamine 1-carboxyvinyltransferase: AOC36_11225.
6) UDP-N-acetyl-3-(1-carboxyvinyl)-D-glucosamine <=> UDP-N-acetylmuramate. UDP-N-acetylmuramate + NAD+ <=> UDP-N-acetyl-3-(1-carboxyvinyl)-D-glucosamine + NADH + H+ (R03191, EC 1.3.1.98). Catalysed by UDP-N-acetylmuramate dehydrogenase: AOC36_05725. Alternatively: UDP-N-acetylmuramate + NADP+ <=> UDP-N-acetyl-3-(1-carboxyvinyl)-D-glucosamine + NADPH + H+ (R03192, EC 1.3.1.98). Catalysed by UDP-N-acetylmuramate dehydrogenase: AOC36_05725.

Threonine biosynthesis, aspartate => homoserine => threonine (module M00018, complete in this genome):
1) L-Aspartate <=> 4-Phospho-L-aspartate. ATP + L-Aspartate <=> ADP + 4-Phospho-L-aspartate (R00480, EC 2.7.2.4). Catalysed by aspartate kinase: AOC36_04480.
2) 4-Phospho-L-aspartate <=> L-Aspartate 4-semialdehyde. L-Aspartate 4-semialdehyde + Orthophosphate + NADP+ <=> 4-Phospho-L-aspartate + NADPH + H+ (R02291, EC 1.2.1.11). Catalysed by aspartate-semialdehyde dehydrogenase: AOC36_04485.
3) L-Aspartate 4-semialdehyde <=> L-Homoserine. L-Homoserine + NAD+ <=> L-Aspartate 4-semialdehyde + NADH + H+ (R01773, EC 1.1.1.3). Catalysed by homoserine dehydrogenase: AOC36_04475. Alternatively: L-Homoserine + NADP+ <=> L-Aspartate 4-semialdehyde + NADPH + H+ (R01775, EC 1.1.1.3). Catalysed by homoserine dehydrogenase: AOC36_04475.
4) L-Homoserine <=> O-Phospho-L-homoserine. ATP + L-Homoserine <=> ADP + O-Phospho-L-homoserine (R01771, EC 2.7.1.39). Catalysed by homoserine kinase: AOC36_04460.
5) O-Phospho-L-homoserine <=> L-Threonine. O-Phospho-L-homoserine + H2O <=> L-Threonine + Orthophosphate (R01466, EC 4.2.3.1). Catalysed by threonine synthase: AOC36_04465.

Guanine ribonucleotide biosynthesis, IMP => GDP,GTP (module M00050, complete in this genome):
1) IMP <=> Xanthosine 5'-phosphate. IMP + NAD+ + H2O <=> Xanthosine 5'-phosphate + NADH + H+ (R01130, EC 1.1.1.205). Catalysed by IMP dehydrogenase: AOC36_02815.
2) Xanthosine 5'-phosphate <=> GMP. ATP + Xanthosine 5'-phosphate + Ammonia <=> AMP + Diphosphate + GMP (R01230, EC 6.3.5.2). Catalysed by GMP synthase (glutamine-hydrolysing): AOC36_02820. Alternatively: ATP + Xanthosine 5'-phosphate + L-Glutamine + H2O <=> AMP + Diphosphate + GMP + L-Glutamate (R01231, EC 6.3.5.2). Catalysed by GMP synthase (glutamine-hydrolysing): AOC36_02820.
3) GMP <=> GDP. ATP + GMP <=> ADP + GDP (R00332, EC 2.7.4.8). Catalysed by guanylate kinase: AOC36_05435.
4) GDP <=> GTP. ATP + GDP <=> ADP + GTP (R00330, EC 2.7.4.6). Catalysed by nucleoside-diphosphate kinase: AOC36_11310.

Pyrimidine ribonucleotide biosynthesis, UMP => UDP/UTP,CDP/CTP (module M00052, complete in this genome):
1) UMP <=> UDP. ATP + UMP <=> ADP + UDP (R00158, EC 2.7.4.22). Catalysed by uridylate kinase: pyrH (AOC36_04160).
2) UDP <=> UTP. ATP + UDP <=> ADP + UTP (R00156, EC 2.7.4.6). Catalysed by nucleoside-diphosphate kinase: AOC36_11310.
3) UTP <=> CTP. ATP + UTP + Ammonia <=> ADP + Orthophosphate + CTP (R00571, EC 6.3.4.2). Catalysed by CTP synthase: AOC36_11240. Alternatively: ATP + UTP + L-Glutamine + H2O <=> ADP + Orthophosphate + CTP + L-Glutamate (R00573, EC 6.3.4.2). Catalysed by CTP synthase: AOC36_11240.
4) CTP <=> CDP. ATP + CDP <=> ADP + CTP (R00570, EC 2.7.4.6). Catalysed by nucleoside-diphosphate kinase: AOC36_11310.

Pentose phosphate pathway, oxidative phase, glucose-6P => ribulose-5P (module M00006, complete in this genome):
1) beta-D-Glucose 6-phosphate <=> D-Glucono-1,5-lactone 6-phosphate. beta-D-Glucose 6-phosphate + NADP+ <=> D-Glucono-1,5-lactone 6-phosphate + NADPH + H+ (R02736, EC 1.1.1.363, 1.1.1.49). Catalysed by glucose-6-phosphate 1-dehydrogenase: AOC36_03435. Alternatively: beta-D-Glucose 6-phosphate + NAD+ <=> D-Glucono-1,5-lactone 6-phosphate + NADH + H+ (R10907, EC 1.1.1.363). Catalysed by glucose-6-phosphate 1-dehydrogenase: AOC36_03435.
2) D-Glucono-1,5-lactone 6-phosphate <=> 6-Phospho-D-gluconate. D-Glucono-1,5-lactone 6-phosphate + H2O <=> 6-Phospho-D-gluconate (R02035, EC 3.1.1.31). Catalysed by 6-phosphogluconolactonase: AOC36_09995.
3) 6-Phospho-D-gluconate <=> D-Ribulose 5-phosphate. 6-Phospho-D-gluconate + NADP+ <=> D-Ribulose 5-phosphate + CO2 + NADPH + H+ (R01528, EC 1.1.1.44). Catalysed by 6-phosphogluconate dehydrogenase: AOC36_03440. Alternatively: 6-Phospho-D-gluconate + NAD+ <=> D-Ribulose 5-phosphate + CO2 + NADH + H+ (R10221, EC 1.1.1.343). Catalysed by 6-phosphogluconate dehydrogenase: AOC36_03440.

Adenine ribonucleotide biosynthesis, IMP => ADP,ATP (module M00049, complete in this genome):
1) IMP <=> N6-(1,2-Dicarboxyethyl)-AMP. GTP + IMP + L-Aspartate <=> GDP + Orthophosphate + N6-(1,2-Dicarboxyethyl)-AMP (R01135, EC 6.3.4.4). Catalysed by adenylosuccinate synthase: AOC36_09825.
2) N6-(1,2-Dicarboxyethyl)-AMP <=> AMP. N6-(1,2-Dicarboxyethyl)-AMP <=> Fumarate + AMP (R01083, EC 4.3.2.2). Catalysed by adenylosuccinate lyase: AOC36_10215.
3) AMP <=> ADP. ATP + AMP <=> 2 ADP (R00127, EC 2.7.4.3). Catalysed by adenylate kinase: AOC36_06100.
4) ADP <=> ATP. ATP + NDP <=> ADP + Nucleoside triphosphate (R00331, EC 2.7.4.6). Catalysed by nucleoside-diphosphate kinase: AOC36_11310.

C1-unit interconversion, prokaryotes (module M00140, complete in this genome):
1) Tetrahydrofolate <=> 5,10-Methylenetetrahydrofolate. 5,10-Methylenetetrahydrofolate + Glycine + H2O <=> Tetrahydrofolate + L-Serine (R00945, EC 2.1.2.1). Catalysed by glycine hydroxymethyltransferase: glyA (AOC36_11035).
2) 5,10-Methylenetetrahydrofolate <=> 5,10-Methenyltetrahydrofolate. 5,10-Methylenetetrahydrofolate + NADP+ <=> 5,10-Methenyltetrahydrofolate + NADPH (R01220, EC 1.5.1.5). Catalysed by methylenetetrahydrofolate dehydrogenase (NADP+) / methenyltetrahydrofolate cyclohydrolase: AOC36_00140.
3) 5,10-Methenyltetrahydrofolate <=> 10-Formyltetrahydrofolate. 5,10-Methenyltetrahydrofolate + H2O <=> 10-Formyltetrahydrofolate + H+ (R01655, EC 3.5.4.9). Catalysed by methylenetetrahydrofolate dehydrogenase (NADP+) / methenyltetrahydrofolate cyclohydrolase: AOC36_00140; methenyltetrahydrofolate cyclohydrolase: AOC36_11480.
4) 10-Formyltetrahydrofolate <=> Tetrahydrofolate. Tetrahydrofolate + Formate + ATP <=> ADP + Orthophosphate + 10-Formyltetrahydrofolate (R00943, EC 6.3.4.3). Catalysed by formate--tetrahydrofolate ligase: AOC36_10135, AOC36_11490.

Coenzyme A biosynthesis, pantothenate => CoA (module M00120, complete in this genome):
1) Pantothenate <=> D-4'-Phosphopantothenate. ATP + Pantothenate <=> ADP + D-4'-Phosphopantothenate (R03018, EC 2.7.1.33). Catalysed by type III pantothenate kinase: AOC36_07835, AOC36_10015.
2) D-4'-Phosphopantothenate <=> (R)-4'-Phosphopantothenoyl-L-cysteine. CTP + D-4'-Phosphopantothenate + L-Cysteine <=> CMP + Diphosphate + (R)-4'-Phosphopantothenoyl-L-cysteine (R04231, EC 6.3.2.5). Catalysed by phosphopantothenate---cysteine ligase (CTP): AOC36_10025.
3) (R)-4'-Phosphopantothenoyl-L-cysteine <=> Pantetheine 4'-phosphate. (R)-4'-Phosphopantothenoyl-L-cysteine <=> Pantetheine 4'-phosphate + CO2 (R03269, EC 4.1.1.36). Catalysed by phosphopantothenoylcysteine decarboxylase: AOC36_10020.
4) Pantetheine 4'-phosphate <=> Dephospho-CoA. ATP + Pantetheine 4'-phosphate <=> Diphosphate + Dephospho-CoA (R03035, EC 2.7.7.3). Catalysed by pantetheine-phosphate adenylyltransferase: AOC36_03770.
5) Dephospho-CoA <=> CoA. ATP + Dephospho-CoA <=> ADP + CoA (R00130, EC 2.7.1.24). Catalysed by dephospho-CoA kinase: AOC36_05330.

Glycine cleavage system (module M00621, complete in this genome):
1) Glycine + Lipoylprotein <=> [Protein]-S8-aminomethyldihydrolipoyllysine + CO2 (R03425, EC 1.4.4.2). Catalysed by glycine cleavage system P protein (glycine dehydrogenase) subunit 1: AOC36_10240; glycine cleavage system P protein (glycine dehydrogenase) subunit 2: AOC36_10235.
2) [Protein]-S8-aminomethyldihydrolipoyllysine + Tetrahydrofolate <=> Dihydrolipoylprotein + 5,10-Methylenetetrahydrofolate + Ammonia (R04125, EC 2.1.2.10). Catalysed by glycine cleavage system T protein (aminomethyltransferase): AOC36_10250.
3) Dihydrolipoylprotein <=> Lipoylprotein. Dihydrolipoylprotein + NAD+ <=> Lipoylprotein + NADH + H+ (R03815, EC 1.8.1.4). Catalysed by dihydrolipoyl dehydrogenase: AOC36_03650, AOC36_03900.
4) From the substrate of step 2: Glycine + Tetrahydrofolate <=> Ammonia + 5,10-Methylenetetrahydrofolate. Glycine + Tetrahydrofolate + NAD+ <=> 5,10-Methylenetetrahydrofolate + Ammonia + CO2 + NADH + H+ (R01221, EC 1.4.1.27). Catalysed by glycine cleavage system P protein (glycine dehydrogenase) subunit 1: AOC36_10240; glycine cleavage system P protein (glycine dehydrogenase) subunit 2: AOC36_10235; dihydrolipoyl dehydrogenase: AOC36_03650, AOC36_03900; glycine cleavage system T protein (aminomethyltransferase): AOC36_10250; glycine cleavage system H protein: AOC36_10245.

Fatty acid biosynthesis, initiation (module M00082, complete in this genome):
1) Acetyl-CoA <=> Malonyl-CoA. ATP + Acetyl-CoA + HCO3- <=> ADP + Orthophosphate + Malonyl-CoA (R00742, EC 6.4.1.2). Catalysed by acetyl-CoA carboxylase, biotin carboxylase subunit: AOC36_10540; acetyl-CoA carboxylase carboxyl transferase subunit alpha: AOC36_10530; acetyl-CoA carboxylase carboxyl transferase subunit beta: AOC36_10535; acetyl-CoA carboxylase biotin carboxyl carrier protein: AOC36_10545.
2) Malonyl-CoA <=> Malonyl-[acyl-carrier protein]. Malonyl-CoA + Acyl-carrier protein <=> CoA + Malonyl-[acyl-carrier protein] (R01626, EC 2.3.1.39). Catalysed by [acyl-carrier-protein] S-malonyltransferase: AOC36_10515.
3) From the substrate of step 1: Acetyl-CoA <=> Acetyl-[acyl-carrier protein]. Reaction R01624. No gene is listed for this step.
4) Acetyl-[acyl-carrier protein] + Malonyl-[acyl-carrier protein] <=> Acetoacetyl-[acp]. Reaction R04355 (AOC36_10505), as in step 1 of module M00083.
  Alternative to steps 3-4: Acetyl-CoA + Malonyl-[acyl-carrier protein] <=> Acetoacetyl-[acp]. Acetyl-CoA + Malonyl-[acyl-carrier protein] <=> Acetoacetyl-[acp] + CoA + CO2 (R10707, EC 2.3.1.180). Catalysed by 3-oxoacyl-[acyl-carrier-protein] synthase III: AOC36_10525.

dTDP-L-Rha biosynthesis, Glc-1P => dTDP-L-Rha (module M00793, complete in this genome):
1) D-Glucose 1-phosphate <=> dTDP-glucose. dTTP + D-Glucose 1-phosphate <=> Diphosphate + dTDP-glucose (R02328, EC 2.7.7.24). Catalysed by glucose-1-phosphate thymidylyltransferase: AOC36_08470.
2) dTDP-glucose <=> dTDP-4-oxo-6-deoxy-D-glucose. dTDP-glucose <=> dTDP-4-oxo-6-deoxy-D-glucose + H2O (R06513, EC 4.2.1.46). Catalysed by dTDP-glucose 4,6-dehydratase: AOC36_08460.
3) dTDP-4-oxo-6-deoxy-D-glucose <=> dTDP-4-dehydro-beta-L-rhamnose (R06514, EC 5.1.3.13). Catalysed by dTDP-4-dehydrorhamnose 3,5-epimerase: AOC36_08465.
4) dTDP-4-dehydro-beta-L-rhamnose <=> dTDP-L-rhamnose. dTDP-L-rhamnose + NADP+ <=> dTDP-4-dehydro-beta-L-rhamnose + NADPH + H+ (R02777, EC 1.1.1.133). Catalysed by dTDP-4-dehydrorhamnose reductase: AOC36_08455.

UDP-L-FucNAc biosynthesis, UDP-GlcNAc => UDP-L-FucNAc (module M00923, complete in this genome):
1) UDP-N-acetyl-alpha-D-glucosamine <=> UDP-2-acetamido-2,6-dideoxy-beta-L-arabino-hexos-4-ulose. UDP-N-acetyl-alpha-D-glucosamine <=> UDP-2-acetamido-2,6-dideoxy-beta-L-arabino-hexos-4-ulose + H2O (R09697, EC 4.2.1.115). Catalysed by UDP-N-acetylglucosamine 4,6-dehydratase: AOC36_02520, AOC36_08485.
2) UDP-2-acetamido-2,6-dideoxy-beta-L-arabino-hexos-4-ulose <=> UDP-2-acetamido-2,6-dideoxy-beta-L-lyxo-4-hexulose (R12553, EC 1.1.1.367). Catalysed by UDP-2-acetamido-2,6-beta-L-arabino-hexul-4-ose reductase: AOC36_02525.
3) UDP-2-acetamido-2,6-dideoxy-beta-L-lyxo-4-hexulose <=> UDP-2-acetamido-2,6-dideoxy-beta-L-talose. UDP-2-acetamido-2,6-dideoxy-beta-L-lyxo-4-hexulose + NADPH + H+ <=> UDP-2-acetamido-2,6-dideoxy-beta-L-talose + NADP+ (R12552, EC 1.1.1.367). Catalysed by UDP-2-acetamido-2,6-beta-L-arabino-hexul-4-ose reductase: AOC36_02525.
4) UDP-2-acetamido-2,6-dideoxy-beta-L-talose <=> UDP-N-acetyl-beta-L-fucosamine (R10676, EC 5.1.3.28). Catalysed by UDP-N-acetyl-L-fucosamine synthase: AOC36_02530.

C10-C20 isoprenoid biosynthesis, bacteria (module M00364, complete in this genome):
1) Dimethylallyl diphosphate + Isopentenyl diphosphate <=> Geranyl diphosphate. Dimethylallyl diphosphate + Isopentenyl diphosphate <=> Diphosphate + Geranyl diphosphate (R01658, EC 2.5.1.1). Catalysed by geranylgeranyl diphosphate synthase, type II: AOC36_04885.
2) Geranyl diphosphate + Isopentenyl diphosphate <=> trans,trans-Farnesyl diphosphate. Geranyl diphosphate + Isopentenyl diphosphate <=> Diphosphate + trans,trans-Farnesyl diphosphate (R02003, EC 2.5.1.10). Catalysed by geranylgeranyl diphosphate synthase, type II: AOC36_04885.
3) trans,trans-Farnesyl diphosphate + Isopentenyl diphosphate <=> Geranylgeranyl diphosphate. trans,trans-Farnesyl diphosphate + Isopentenyl diphosphate <=> Diphosphate + Geranylgeranyl diphosphate (R02061, EC 2.5.1.29). Catalysed by geranylgeranyl diphosphate synthase, type II: AOC36_04885.

Proline biosynthesis, glutamate => proline (module M00015, complete in this genome):
1) L-Glutamate <=> L-Glutamyl 5-phosphate. ATP + L-Glutamate <=> ADP + L-Glutamyl 5-phosphate (R00239, EC 2.7.2.11). Catalysed by glutamate 5-kinase: AOC36_10400.
